suberin monomers biosynthesis in an organism or community that the file does not name
Subsystem of filtered-Reactions.tbl (DriesClose/Validation-PaRMMoSaHN), a genome-scale metabolic model of an organism or community that the file does not name. It holds 3 reactions and 1 gene.

- S-Adenosyl-L-methionine + Caffeoyl-CoA <-> H+ + S-Adenosyl-homocysteine + Feruloyl-CoA in the cytosol. S-Adenosyl-L-methionine:caffeoyl-CoA 3-O-methyltransferase (EC 2.1.1.104), encoded by KDHFCO_09870.
- S-Adenosyl-L-methionine + 5-Hydroxyferuloyl-CoA <-> 2 H+ + S-Adenosyl-homocysteine + Sinapoyl-CoA in the cytosol. S-adenosyl-L-methionine:caffeoyl-CoA 3-O-methyltransferase (EC 2.1.1.104), encoded by KDHFCO_09870.
- ATP + CoA + Ferulate -> PPi + H+ + AMP + Feruloyl-CoA in the cytosol. Ferulate:CoA ligase (AMP-forming) (EC 6.2.1.34), no gene assigned.